AGORA2 Escherichia coli KTE90: CoA synthesis
Organism: Escherichia coli KTE90
13 reactions and 11 genes.

- ATP + pantetheine ⇌ ADP + H+ + Pantetheine 4-phosphate in the cytosol. ATP:Pantothenate 4-Phosphotransferase (EC 2.7.1.33), encoded by 1169367.3.4431_7.peg.
- ATP + H+ + Pantetheine 4-phosphate → Dephospho-CoA + Diphosphate in the cytosol. Phosphopantetheine Adenylyltransferase (Ec 2.7.7.3), encoded by 1169367.3.4084_15.peg.
- ATP + Dephospho-CoA → ADP + CoA + H+ in the cytosol. Dephospho Coenzyme A Kinase (EC 2.7.1.24), encoded by 1169367.3.223_12.peg.
- 2-Dehydropantoate ⇌ 3-methyl-2-oxobutanoate + formaldehyde in the cytosol. 2 dehydropantoate formaldehyde lyase 3 methyl 2 oxobutanoate forming, encoded by WGU_RS01790.
- 3-methyl-2-oxobutanoate + H2O + 5,10-Methylenetetrahydrofolate → 2-Dehydropantoate + 5,6,7,8-Tetrahydrofolate in the cytosol. 3-methyl-2-oxobutanoate hydroxymethyltransferase (EC 2.1.2.11), encoded by 1169367.3.254.peg.
- 2-Dehydropantoate + H+ + NADPH → NADP+ + (R)-Pantoate in the cytosol. 2-dehydropantoate 2-reductase (EC 1.1.1.169), encoded by 1169367.3.669.peg.
- beta-alanine + ATP + (R)-Pantoate → AMP + H+ + (R)-Pantothenate + Diphosphate in the cytosol. pantothenate synthase (EC 6.3.2.1), encoded by 1169367.3.253.peg.
- ATP + (R)-Pantothenate → D-4-Phosphopantothenate + ADP + H+ in the cytosol. Pantothenate Kinase (EC 2.7.1.33), encoded by 1169367.3.4431_7.peg.
- D-4-Phosphopantothenate + ATP + L-cysteine → N-((R)-4-Phosphopantothenoyl)-L-cysteine + AMP + H+ + Diphosphate in the cytosol. Phosphopantothenate-Cysteine Ligase (EC 6.3.2.-, 6.3.2.5), encoded by WGU_RS03620.
- N-((R)-4-Phosphopantothenoyl)-L-cysteine + H+ → CO2 + Pantetheine 4-phosphate in the cytosol. Phosphopantothenoylcysteine Decarboxylase (EC 4.1.1.36), encoded by 1169367.3.4089.peg.
- D-4-Phosphopantothenate + CTP + L-cysteine → N-((R)-4-Phosphopantothenoyl)-L-cysteine + CMP + H+ + Diphosphate in the cytosol. (R)-4-Phosphopantothenate:L-Cysteine Ligase Ec:6.3.2.5, encoded by 1169367.3.4089.peg.
- apoprotein + CoA → acyl carrier protein + H+ + adenosine 3,5-bismonophosphate(4-) in the cytosol. acyl-carrier protein synthase (EC 2.7.8.7), encoded by WGU_RS08785.
- acyl carrier protein + H2O → apoprotein + H+ + Pantetheine 4-phosphate in the cytosol. [acyl-carrier-protein] phosphodiesterase (EC 3.1.4.14), encoded by WGU_RS19955.

Genes: WGU_RS01790, WGU_RS08785, WGU_RS19955, 1169367.3.223_12.peg, 1169367.3.669.peg, 1169367.3.254.peg, 1169367.3.253.peg, 1169367.3.4431_7.peg, 1169367.3.4089.peg, WGU_RS03620, 1169367.3.4084_15.peg